Fatty acid elongation in mitochondria in an organism or community that the file does not name
Subsystem of Automatically generated model for Zebrafish-Muscle-wt - Zebrafish-Muscle-wt (SimonLammmm/ad-pd-retinoid), a genome-scale metabolic model of an organism or community that the file does not name. It holds 9 reactions.
The model file names no subsystems; reactions are grouped by the subsystem or pathway that their identifiers have in BiGG, VMH, KEGG or MetaCyc, so a group may be only a fragment of its pathway.

- NADP+ + Octanoyl-CoA (n-C8:0CoA) => NADPH + H+ + Trans-Oct-2-enoyl-CoA in the mitochondrial matrix. trans-Oct-2-enoyl-CoA reductase [mitochondrial inner membrane] (EC 1.3.1.38), no gene assigned.
- (S)-3-Hydroxyoctanoyl-CoA <=> H2O + Trans-Oct-2-enoyl-CoA in the mitochondrial matrix. (S)-Hydroxyoctanoyl-CoA hydro-lyase [mitochondria] (EC 4.2.1.17), no gene assigned.
- NADP+ [mitochondrial matrix] + Tetradecanoyl-CoA (n-C14:0CoA) [membrane] => NADPH [mitochondrial matrix] + H+ [mitochondrial matrix] + Trans-Tetradec-2-enoyl-CoA [membrane]. trans-Tetradec-2-enoyl-CoA reductase [mitochondrial inner membrane] (EC 1.3.1.38), no gene assigned.
- (S)-3-Hydroxytetradecanoyl-CoA [mitochondrial matrix] <=> H2O [mitochondrial matrix] + Trans-Tetradec-2-enoyl-CoA [membrane]. (S)-3-Hydroxytetradecanoyl-CoA hydro-lyase [mitochondria] (EC 4.2.1.17), no gene assigned.
- NAD+ + (S)-3-Hydroxyhexadecanoyl-CoA <=> NADH + H+ + 3-Oxohexadecanoyl-CoA in the mitochondrial matrix. (S)-3-Hydroxyhexadecanoyl-CoA:NAD+ oxidoreductase [mitochondria] (EC 1.1.1.35, 1.1.1.211), no gene assigned.
- (S)-3-Hydroxyhexadecanoyl-CoA <=> H2O + Trans-Hexadec-2-enoyl-CoA in the mitochondrial matrix. (S)-3-Hydroxyhexadecanoyl-CoA hydro-lyase [mitochondria] (EC 4.2.1.17), no gene assigned.
- NAD+ + (S)-3-Hydroxyoctanoyl-CoA <=> NADH + H+ + 3-Oxooctanoyl-CoA in the mitochondrial matrix. (S)-hydroxyoctanoyl-CoA:NAD+ oxidoreductase [mitochondria] (EC 1.1.1.35, 1.1.1.211), no gene assigned.
- NAD+ + (S)-3-Hydroxyhexanoyl-CoA <=> NADH + H+ + 3-Oxohexanoyl-CoA in the mitochondrial matrix. (S)-hydroxyhexanoyl-CoA:NAD+ oxidoreductase [mitochondria] (EC 1.1.1.35, 1.1.1.211), no gene assigned.
- (S)-3-Hydroxyhexanoyl-CoA <=> H2O + Trans-Hex-2-enoyl-CoA in the mitochondrial matrix. (S)-Hydroxyhexanoyl-CoA hydro-lyase [mitochondria] (EC 4.2.1.17), no gene assigned.